A KEGG organism pathway
Organism: Panulirus ornatus (ornate spiny lobster) (Eukaryotes > Animals > other Arthropods > Crustaceans)
Genes are placed on KEGG's reference pathway by orthology. The organism may not use every step.
Only part of this genome's gene assignments is listed here. (part 9 of 9)

Further reactions:
  Protein N6,N6-dimethyl-L-lysine <=> Protein N6,N6,N6-trimethyl-L-lysine. S-Adenosyl-L-methionine + Protein N6,N6-dimethyl-L-lysine <=> S-Adenosyl-L-homocysteine + Protein N6,N6,N6-trimethyl-L-lysine (R04867, EC 2.1.1.355, 2.1.1.356, 2.1.1.360, 2.1.1.366, 2.1.1.60). Catalysed by [histone H3]-lysine9 N-trimethyltransferase SUV39H: Su(var)3-9; [histone H3]-lysine9 N-trimethyltransferase EHMT: G9a; [histone H3]-N6,N6-dimethyl-lysine9 N-methyltransferase: egg (139756515); [histone H3]-lysine36 N-dimethyltransferase NSD2: NSD; [histone H3]-lysine79 N-trimethyltransferase: gpp; [histone H3]-lysine27 N-trimethyltransferase EZH2: E(z); calmodulin-lysine N-methyltransferase: 139761309.
  Glutaminyl-tRNA <=> L-Glutamyl-tRNA(Gln). Glutaminyl-tRNA + L-Glutamate + Orthophosphate + ADP <=> L-Glutamyl-tRNA(Gln) + L-Glutamine + ATP + H2O (R03905, EC 6.3.5.7). Catalysed by aspartyl-tRNA(Asn)/glutamyl-tRNA(Gln) amidotransferase subunit A: GatA (139759978); aspartyl-tRNA(Asn)/glutamyl-tRNA(Gln) amidotransferase subunit C: GatC (139758174).
  3-Hydroxyisovaleryl-CoA <=> 3-Methylcrotonyl-CoA. 3-Hydroxyisovaleryl-CoA <=> 3-Methylcrotonyl-CoA + H2O (R04137, EC 4.2.1.17). Catalysed by enoyl-CoA hydratase: Echs1.
  2-Acyl-1-alkyl-sn-glycero-3-phosphate <=> 1-Alkyl-2-acylglycerol. 2-Acyl-1-alkyl-sn-glycero-3-phosphate + H2O <=> 1-Alkyl-2-acylglycerol + Orthophosphate (R04162, EC 3.1.3.4). Catalysed by phospholipid phosphatase: 139765646.
  Globoside <=> alpha-D-Galactosyl-(1->4)-beta-D-galactosyl-(1->4)-beta-D-glucosyl-(1<->1)-ceramide. alpha-D-Galactosyl-(1->4)-beta-D-galactosyl-(1->4)-beta-D-glucosyl-(1<->1)-ceramide + N-Acetyl-D-galactosamine <=> Globoside + H2O (R04184, EC 3.2.1.52). Catalysed by hexosaminidase: 139756082, 139758076, 139763676.
  (2S,3S)-3-Hydroxy-2-methylbutanoyl-CoA <=> 2-Methylacetoacetyl-CoA. (2S,3S)-3-Hydroxy-2-methylbutanoyl-CoA + NAD+ <=> 2-Methylacetoacetyl-CoA + NADH + H+ (R04203, EC 1.1.1.178, 1.1.1.35). Catalysed by 3-hydroxyacyl-CoA dehydrogenase: 139752072; 3-hydroxyacyl-CoA dehydrogenase / 3-hydroxy-2-methylbutyryl-CoA dehydrogenase: scu (139749393).
  (2S,3S)-3-Hydroxy-2-methylbutanoyl-CoA <=> 2-Methylbut-2-enoyl-CoA. (2S,3S)-3-Hydroxy-2-methylbutanoyl-CoA <=> 2-Methylbut-2-enoyl-CoA + H2O (R04204, EC 4.2.1.17). Catalysed by enoyl-CoA hydratase: Echs1.
  2-Methylbut-2-enoyl-CoA <=> (S)-2-Methylbutanoyl-CoA. (S)-2-Methylbutanoyl-CoA + Acceptor <=> 2-Methylbut-2-enoyl-CoA + Reduced acceptor (R03172, EC 1.3.8.1, 1.3.8.5, 1.3.8.7). Catalysed by butyryl-CoA dehydrogenase: Arc42; acyl-CoA dehydrogenase: Mcad; short-chain 2-methylacyl-CoA dehydrogenase: 139759613.
  2-Aminoethylphosphonate <=> CMP-2-aminoethylphosphonate. CTP + 2-Aminoethylphosphonate <=> Diphosphate + CMP-2-aminoethylphosphonate (R04247, EC 2.7.7.14). Catalysed by ethanolamine-phosphate cytidylyltransferase: Pect.
  CMP-2-aminoethylphosphonate <=> Diacylglyceryl-2-aminoethylphosphonate. CMP-2-aminoethylphosphonate + 1,2-Diacyl-sn-glycerol <=> CMP + Diacylglyceryl-2-aminoethylphosphonate (R04920, EC 2.7.8.1). Catalysed by ethanolaminephosphotransferase: 139757842, bbc.
  O-1-Alk-1-enyl-2-acyl-sn-glycero-3-phosphoethanolamine <=> 1-Alkyl-2-acylglycerophosphoethanolamine. 1-Alkyl-2-acylglycerophosphoethanolamine + 2 Ferrocytochrome b5 + Oxygen + 2 H+ <=> O-1-Alk-1-enyl-2-acyl-sn-glycero-3-phosphoethanolamine + 2 Ferricytochrome b5 + 2 H2O (R04571, EC 1.14.19.77). Catalysed by plasmanylethanolamine desaturase: Kua (139758290).
  O-1-Alk-1-enyl-2-acyl-sn-glycero-3-phosphoethanolamine <=> 1-Alkenyl-2-acylglycerol. O-1-Alk-1-enyl-2-acyl-sn-glycero-3-phosphoethanolamine + CMP <=> 1-Alkenyl-2-acylglycerol + CDP-ethanolamine (R07384, EC 2.7.8.1). Catalysed by ethanolaminephosphotransferase: 139757842, bbc.
  O-1-Alk-1-enyl-2-acyl-sn-glycero-3-phosphoethanolamine <=> 2-Acyl-1-(1-alkenyl)-sn-glycero-3-phosphate. O-1-Alk-1-enyl-2-acyl-sn-glycero-3-phosphoethanolamine + H2O <=> 2-Acyl-1-(1-alkenyl)-sn-glycero-3-phosphate + Ethanolamine (R07385, EC 3.1.4.4). Catalysed by phospholipase D1/2: 139746301, 139755296, 139766858; phospholipase D3/4: 139758197.
  Phosphatidylinositol-3,4,5-trisphosphate <=> 1-Phosphatidyl-D-myo-inositol 4,5-bisphosphate. Phosphatidylinositol-3,4,5-trisphosphate + H2O <=> 1-Phosphatidyl-D-myo-inositol 4,5-bisphosphate + Orthophosphate (R04513, EC 3.1.3.67). Catalysed by phosphatidylinositol-3,4,5-trisphosphate 3-phosphatase and dual-specificity protein phosphatase PTEN: 139758476.
  Phosphatidylinositol-3,4,5-trisphosphate <=> 1-Phosphatidyl-D-myo-inositol 4,5-bisphosphate. ATP + 1-Phosphatidyl-D-myo-inositol 4,5-bisphosphate <=> ADP + Phosphatidylinositol-3,4,5-trisphosphate (R04545, EC 2.7.1.153). Catalysed by phosphatidylinositol-4,5-bisphosphate 3-kinase catalytic subunit alpha/beta/delta: 139751360, Pi3K92E (139754151).
  D-Galactosyl-N-acetyl-D-galactosaminyl-(N-acetylneuraminyl)-D-galactosyl-D-glucosylceramide <=> N-Acetyl-D-galactosaminyl-(N-acetylneuraminyl)-D-galactosyl-D-glucosylceramide. D-Galactosyl-N-acetyl-D-galactosaminyl-(N-acetylneuraminyl)-D-galactosyl-D-glucosylceramide + H2O <=> N-Acetyl-D-galactosaminyl-(N-acetylneuraminyl)-D-galactosyl-D-glucosylceramide + D-Galactose (R04633, EC 3.2.1.23). Catalysed by beta-galactosidase: 139761229.
  N-Acetyl-D-galactosaminyl-(N-acetylneuraminyl)-D-galactosyl-D-glucosylceramide <=> GM3. N-Acetyl-D-galactosaminyl-(N-acetylneuraminyl)-D-galactosyl-D-glucosylceramide + H2O <=> GM3 + N-Acetyl-D-galactosamine (R04586, EC 3.2.1.52). Catalysed by hexosaminidase: 139756082, 139758076, 139763676.
  5-Hydroxyindoleacetaldehyde <=> 5-Hydroxyindoleacetate. 5-Hydroxyindoleacetaldehyde + NAD+ + H2O <=> 5-Hydroxyindoleacetate + H+ + NADH (R04903, EC 1.2.1.3). Catalysed by aldehyde dehydrogenase (NAD+): 139764859, Aldh; aldehyde dehydrogenase family 9 member A1: 139759889; aldehyde dehydrogenase family 7 member A1: Aldh7A1.
  5-Hydroxykynurenamine <=> 5-Hydroxykynurenine. 5-Hydroxykynurenamine + CO2 <=> 5-Hydroxykynurenine (R04909, EC 4.1.1.28). Catalysed by aromatic-L-amino-acid/L-tryptophan decarboxylase: Ddc.
  Se-Methyl-L-selenocysteine <=> Methaneselenol. Se-Methyl-L-selenocysteine + H2O <=> Pyruvate + Ammonia + Methaneselenol (R09366, EC 4.4.1.1, 4.4.1.13). Catalysed by kynurenine---oxoglutarate transaminase / cysteine-S-conjugate beta-lyase / glutamine---phenylpyruvate transaminase: Kyat; cystathionine gamma-lyase: 139762482.
  L-Selenocystathionine <=> Selenohomocysteine. L-Selenocystathionine + H2O <=> Selenohomocysteine + Ammonia + Pyruvate (R04941, EC 4.4.1.13). Catalysed by kynurenine---oxoglutarate transaminase / cysteine-S-conjugate beta-lyase / glutamine---phenylpyruvate transaminase: Kyat.
  Selenohomocysteine <=> L-Selenomethionine. Selenohomocysteine + 5-Methyltetrahydropteroyltri-L-glutamate <=> L-Selenomethionine + Tetrahydropteroyltri-L-glutamate (R09365, EC 2.1.1.13). Catalysed by 5-methyltetrahydrofolate--homocysteine methyltransferase: 139747542.
  L-Selenomethionine <=> Methaneselenol. L-Selenomethionine + H2O <=> Methaneselenol + Ammonia + 2-Oxobutanoate (R04770, EC 4.4.1.1). Catalysed by cystathionine gamma-lyase: 139762482.
  L-Selenomethionine <=> Selenomethionyl-tRNA(Met). ATP + L-Selenomethionine + tRNA(Met) <=> AMP + Diphosphate + Selenomethionyl-tRNA(Met) (R04773, EC 6.1.1.10). Catalysed by methionyl-tRNA synthetase: 139762766, MetRS-m (139765702).
  D-Urobilinogen <=> Bilirubin beta-diglucuronide. Bilirubin beta-diglucuronide + 2 H2O + 3 Reduced acceptor <=> D-Urobilinogen + 2 D-Glucuronate + 3 Acceptor (R04979, EC 3.2.1.31). Catalysed by beta-glucuronidase: 139759926.
  GA1 <=> GA2. GA1 + H2O <=> GA2 + D-Galactose (R05112, EC 3.2.1.23). Catalysed by beta-galactosidase: 139761229.
  GA2 <=> Lactosylceramide. GA2 + H2O <=> Lactosylceramide + N-Acetyl-D-galactosamine (R03492, EC 3.2.1.52). Catalysed by hexosaminidase: 139756082, 139758076, 139763676.
  trans-3-Chloroacrylic acid <=> trans-3-Chloroallyl aldehyde. trans-3-Chloroallyl aldehyde + H2O <=> trans-3-Chloroacrylic acid + 2 H+ (R05237, EC 1.2.1.3). Catalysed by aldehyde dehydrogenase (NAD+): 139764859, Aldh.
  trans-3-Chloroallyl aldehyde <=> trans-3-Chloro-2-propene-1-ol. trans-3-Chloro-2-propene-1-ol + NAD+ <=> trans-3-Chloroallyl aldehyde + NADH + H+ (R05233, EC 1.1.1.1). Catalysed by S-(hydroxymethyl)glutathione dehydrogenase / alcohol dehydrogenase: Fdh.
  cis-3-Chloroacrylic acid <=> cis-3-Chloroallyl aldehyde. cis-3-Chloroallyl aldehyde + H2O <=> cis-3-Chloroacrylic acid + 2 H+ (R05238, EC 1.2.1.3). Catalysed by aldehyde dehydrogenase (NAD+): 139764859, Aldh.
  cis-3-Chloroallyl aldehyde <=> cis-3-Chloro-2-propene-1-ol. cis-3-Chloro-2-propene-1-ol + NAD+ <=> cis-3-Chloroallyl aldehyde + NADH + H+ (R05234, EC 1.1.1.1). Catalysed by S-(hydroxymethyl)glutathione dehydrogenase / alcohol dehydrogenase: Fdh.
  Chloroacetic acid <=> Chloroacetaldehyde. Chloroacetaldehyde + NAD+ + H2O <=> Chloroacetic acid + NADH + H+ (R05286, EC 1.2.1.3). Catalysed by aldehyde dehydrogenase (NAD+): 139764859, Aldh.
  1-Phosphatidyl-1D-myo-inositol 3,5-bisphosphate <=> 1-Phosphatidyl-1D-myo-inositol 3-phosphate. ATP + 1-Phosphatidyl-1D-myo-inositol 3-phosphate <=> ADP + 1-Phosphatidyl-1D-myo-inositol 3,5-bisphosphate (R05802, EC 2.7.1.150). Catalysed by 1-phosphatidylinositol-3-phosphate 5-kinase: fab1 (139756131).
  Forssman antigen <=> Globoside. H2O + Forssman antigen <=> N-Acetyl-D-galactosamine + Globoside (R05966, EC 3.2.1.49). Catalysed by alpha-N-acetylgalactosaminidase: 139745672.
  Globo-H <=> Galactosylgloboside. GDP-L-fucose + Galactosylgloboside <=> GDP + Globo-H (R05968, EC 2.4.1.69). Catalysed by galactoside 2-L-fucosyltransferase 1/2: 139755989, 139756052.
  Gal-TypeIIA glycolipid <=> Type IIIH glycolipid. GDP-L-fucose + Gal-TypeIIA glycolipid <=> GDP + Type IIIH glycolipid (R06031, EC 2.4.1.69). Catalysed by galactoside 2-L-fucosyltransferase 1/2: 139755989, 139756052.
  20-HETE <=> Arachidonate. Arachidonate + [Reduced NADPH---hemoprotein reductase] + Oxygen <=> 20-HETE + [Oxidized NADPH---hemoprotein reductase] + H2O (R07041, EC 1.14.14.80). Catalysed by long-chain fatty acid omega-monooxygenase: 139752107.
  11H-14,15-EETA <=> 15(S)-HPETE. 15(S)-HPETE <=> 11H-14,15-EETA (R07043, EC 1.14.14.1). Catalysed by cytochrome P450 family 2 subfamily J: 139764138.
  15(S)-HPETE <=> (15S)-15-Hydroxy-5,8,11-cis-13-trans-eicosatetraenoate. 2 Glutathione + 15(S)-HPETE <=> Glutathione disulfide + (15S)-15-Hydroxy-5,8,11-cis-13-trans-eicosatetraenoate + H2O (R07035, EC 1.11.1.12). Catalysed by phospholipid-hydroperoxide glutathione peroxidase: 139764824.
  15(S)-HPETE <=> 15H-11,12-EETA (R07042, EC 1.14.14.1). Catalysed by cytochrome P450 family 2 subfamily J: 139764138.
  15H-11,12-EETA <=> 11,12,15-THETA. 15H-11,12-EETA + H2O <=> 11,12,15-THETA (R07044, EC 1.14.14.1). Catalysed by cytochrome P450 family 2 subfamily J: 139764138.
  11H-14,15-EETA <=> 11,14,15-THETA. 11H-14,15-EETA + H2O <=> 11,14,15-THETA (R07045, EC 1.14.14.1). Catalysed by cytochrome P450 family 2 subfamily J: 139764138.
  19(S)-HETE <=> Arachidonate. Arachidonate + [Reduced NADPH---hemoprotein reductase] + Oxygen <=> 19(S)-HETE + [Oxidized NADPH---hemoprotein reductase] + H2O (R07046, EC 1.14.14.1, 1.14.14.80). Catalysed by cytochrome P450 family 2 subfamily J: 139764138; long-chain fatty acid omega-monooxygenase: 139752107.
  9(10)-EpOME <=> Linoleate. Linoleate + Oxygen + NADPH + H+ <=> 9(10)-EpOME + NADP+ + H2O (R07055, EC 1.14.14.1). Catalysed by cytochrome P450 family 2 subfamily J: 139764138; cytochrome P450 family 3 subfamily A: 139759985.
  12(13)-EpOME <=> Linoleate. Linoleate + Oxygen + NADPH + H+ <=> 12(13)-EpOME + NADP+ + H2O (R07056, EC 1.14.14.1). Catalysed by cytochrome P450 family 2 subfamily J: 139764138; cytochrome P450 family 3 subfamily A: 139759985.
  1-(1-Alkenyl)-sn-glycero-3-phosphoethanolamine <=> O-1-Alk-1-enyl-2-acyl-sn-glycero-3-phosphoethanolamine. O-1-Alk-1-enyl-2-acyl-sn-glycero-3-phosphoethanolamine + H2O <=> 1-(1-Alkenyl)-sn-glycero-3-phosphoethanolamine + Carboxylate (R07379, EC 3.1.1.4). Catalysed by secretory phospholipase A2: 139745670; cytosolic phospholipase A2: 139765849; calcium-independent phospholipase A2: iPLA2-VIA, 139753646.
  1-(1-Alkenyl)-sn-glycero-3-phosphoethanolamine <=> 1-(1-Alkenyl)-sn-glycerol. 1-(1-Alkenyl)-sn-glycero-3-phosphoethanolamine + H2O <=> 1-(1-Alkenyl)-sn-glycerol + Ethanolamine phosphate (R07380, EC 3.1.4.-). Catalysed by ectonucleotide pyrophosphatase/phosphodiesterase family member 6: 139757211.
  1-(1-Alkenyl)-sn-glycero-3-phosphoethanolamine <=> 1-(1-Alkenyl)-sn-glycero-3-phosphate. 1-(1-Alkenyl)-sn-glycero-3-phosphoethanolamine + H2O <=> 1-(1-Alkenyl)-sn-glycero-3-phosphate + Ethanolamine (R07388, EC 3.1.4.39). Catalysed by lysophospholipase D: 139755007.
  9-cis-Retinol <=> 9-cis-Retinal. 9-cis-Retinol + NADP+ <=> 9-cis-Retinal + NADPH + H+ (R08383, EC 1.1.1.-). Catalysed by dehydrogenase/reductase SDR family member 4: 139764400.
  N-Acetyl-D-galactosamine <=> N-Acetyl-alpha-D-galactosamine 1-phosphate. N-Acetyl-D-galactosamine + ATP <=> N-Acetyl-alpha-D-galactosamine 1-phosphate + ADP (R08967, EC 2.7.1.157). Catalysed by N-acetylgalactosamine kinase: Galk (139754094).
  Chlorophyll b <=> Chlorophyllide b. Chlorophyll b + H2O <=> Chlorophyllide b + Phytol (R09068, EC 3.1.1.14). Catalysed by chlorophyllase: 139761887.
  Links Long-chain acyl-CoA and CoA. Long-chain acyl-CoA + H2O <=> Long-chain fatty acid + CoA (R09450, EC 3.1.2.2). Catalysed by acyl-coenzyme A thioesterase 1/2/4: 139746438, 139749461, 139753681.
  Prostaglandin F2alpha <=> Prostaglandin H2. Thioredoxin + Prostaglandin H2 <=> Thioredoxin disulfide + Prostaglandin F2alpha (R09506, EC 1.11.1.20). Catalysed by prostamide/prostaglandin F2alpha synthase: 139753598.
  Phosphatidylinositol-3,4,5-trisphosphate <=> 1-Phosphatidyl-1D-myo-inositol 3,4-bisphosphate. Phosphatidylinositol-3,4,5-trisphosphate + H2O <=> 1-Phosphatidyl-1D-myo-inositol 3,4-bisphosphate + Orthophosphate (R09827, EC 3.1.3.36). Catalysed by inositol polyphosphate 5-phosphatase INPP5B/F: Ocrl; inositol polyphosphate 5-phosphatase INPP5E: INPP5E; synaptojanin: Synj.
  Leukotriene C4 <=> Leukotriene D4. Leukotriene C4 + H2O <=> Leukotriene D4 + L-Glutamate (R09875, EC 3.4.19.14). Catalysed by gamma-glutamyltranspeptidase / glutathione hydrolase / leukotriene-C4 hydrolase: 139756922.
  1D-chiro-Inositol <=> 1-Keto-D-chiro-inositol. 1D-chiro-Inositol + NAD+ <=> 1-Keto-D-chiro-inositol + NADH + H+ (R09951, EC 1.1.1.369). Catalysed by myo-inositol 2-dehydrogenase / D-chiro-inositol 1-dehydrogenase: 139760648.
  2,3-Epoxymenaquinone <=> Menaquinol. 2,3-Epoxymenaquinone + Gla protein + H2O <=> Menaquinol + Gla protein precursor + CO2 + Oxygen (R09991, EC 4.1.1.90). Catalysed by vitamin K-dependent gamma-carboxylase: GC.
  2,3-Epoxymenaquinone <=> Menaquinone. 2,3-Epoxymenaquinone + Dithiothreitol <=> Menaquinone + Oxidized dithiothreitol + H2O (R09992, EC 1.17.4.4). Catalysed by vitamin-K-epoxide reductase (warfarin-sensitive): Vkor.
  N-Acetylaspartylglutamylglutamate <=> N-Acetylaspartylglutamate. N-Acetylaspartylglutamylglutamate + H2O <=> N-Acetylaspartylglutamate + L-Glutamate (R10688, EC 3.4.17.21). Catalysed by glutamate carboxypeptidase II (folate hydrolase 1): 139755923.
  N-Acetylaspartylglutamate <=> N-Acetyl-L-aspartate. N-Acetylaspartylglutamate + H2O <=> N-Acetyl-L-aspartate + L-Glutamate (R10687, EC 3.4.17.21). Catalysed by glutamate carboxypeptidase II (folate hydrolase 1): 139755923.
  Very-long-chain (3R)-3-hydroxyacyl-CoA <=> Very-long-chain 3-oxoacyl-CoA. Very-long-chain (3R)-3-hydroxyacyl-CoA + NADP+ <=> Very-long-chain 3-oxoacyl-CoA + NADPH + H+ (R10826, EC 1.1.1.330). Catalysed by 17beta-estradiol 17-dehydrogenase / very-long-chain 3-oxoacyl-CoA reductase: spidey.
  Very-long-chain (3R)-3-hydroxyacyl-CoA <=> Very-long-chain trans-2,3-dehydroacyl-CoA. Very-long-chain (3R)-3-hydroxyacyl-CoA <=> Very-long-chain trans-2,3-dehydroacyl-CoA + H2O (R10827, EC 4.2.1.134). Catalysed by very-long-chain (3R)-3-hydroxyacyl-CoA dehydratase: Hacd2 (139748661), Hacd1 (139754039).
  1-Phosphatidyl-1D-myo-inositol 3,5-bisphosphate <=> 1-Phosphatidyl-1D-myo-inositol 5-phosphate. 1-Phosphatidyl-1D-myo-inositol 3,5-bisphosphate + H2O <=> 1-Phosphatidyl-1D-myo-inositol 5-phosphate + Orthophosphate (R10928, EC 3.1.3.95). Catalysed by myotubularin-related protein 1/2: mtm (139757235); myotubularin-related protein 3/4: 139749868; myotubularin-related protein 6/7/8: Mtmr6 (139747122); myotubularin-related protein 14: EDTP (139749423).
  1-Phosphatidyl-1D-myo-inositol 5-phosphate <=> 1-Phosphatidyl-D-myo-inositol 4,5-bisphosphate. ATP + 1-Phosphatidyl-1D-myo-inositol 5-phosphate <=> ADP + 1-Phosphatidyl-D-myo-inositol 4,5-bisphosphate (R05803, EC 2.7.1.149). Catalysed by 1-phosphatidylinositol-5-phosphate 4-kinase: PIP4K (139751439).
  (S)-2-Aminobutanoate <=> 2-Oxobutanoate. (S)-2-Aminobutanoate + 2-Oxoglutarate <=> 2-Oxobutanoate + L-Glutamate (R10991, EC 2.6.1.42). Catalysed by branched-chain amino acid aminotransferase: Bcat.
  (S)-2-Aminobutanoate <=> 2-Oxobutanoate. L-Alanine + 2-Oxobutanoate <=> Pyruvate + (S)-2-Aminobutanoate (R10992, EC 2.6.1.44). Catalysed by alanine-glyoxylate transaminase / (R)-3-amino-2-methylpropionate-pyruvate transaminase: 139749115.
  (S)-2-Aminobutanoate <=> gamma-L-Glutamyl-L-2-aminobutyrate. ATP + L-Glutamate + (S)-2-Aminobutanoate <=> ADP + Orthophosphate + gamma-L-Glutamyl-L-2-aminobutyrate (R10993, EC 6.3.2.2). Catalysed by glutamate---cysteine ligase catalytic subunit: Gclc; glutamate---cysteine ligase regulatory subunit: Gclm.
  gamma-L-Glutamyl-L-2-aminobutyrate <=> Ophthalmate. ATP + gamma-L-Glutamyl-L-2-aminobutyrate + Glycine <=> ADP + Orthophosphate + Ophthalmate (R10994, EC 6.3.2.3). Catalysed by glutathione synthase: 139757435.
  1-Phosphatidyl-1D-myo-inositol 3,5-bisphosphate <=> 1-Phosphatidyl-1D-myo-inositol 3-phosphate. 1-Phosphatidyl-1D-myo-inositol 3,5-bisphosphate + H2O <=> 1-Phosphatidyl-1D-myo-inositol 3-phosphate + Orthophosphate (R12124, EC 3.1.3.-). Catalysed by phosphatidylinositol 3,5-bisphosphate 5-phosphatase: FIG4 (139762834).
  Polyprenol <=> Dolichol. Dolichol + NADP+ <=> Polyprenol + NADPH + H+ (R12299, EC 1.3.1.94). Catalysed by 3-oxo-5-alpha-steroid 4-dehydrogenase 3 / polyprenol reductase: 139763044.
  Dolichol <=> Dolichyl phosphate. CTP + Dolichol <=> CDP + Dolichyl phosphate (R01018, EC 2.7.1.108). Catalysed by dolichol kinase: Dolk (139764471).
  Dolichol <=> Dolichal. Dolichol + NADP+ <=> Dolichal + NADPH + H+ (R13403, EC 1.1.1.441). Catalysed by polyprenol dehydrogenase [NAD(P)H]: 139751220.
  Dolichal <=> ditrans,polycis-Polyprenal. Dolichal + NADP+ <=> ditrans,polycis-Polyprenal + NADPH + H+ (R13444, EC 1.3.1.94). Catalysed by 3-oxo-5-alpha-steroid 4-dehydrogenase 3 / polyprenol reductase: 139763044.
  C22972 <=> C22966 + Hexadecanoic acid. C22972 + H2O <=> C22966 + Hexadecanoic acid (R12687, EC 3.-.-.-). Catalysed by GPI inositol-deacylase: PGAP1.
  C22966 <=> C22967. C22966 + H2O <=> C22967 + Unsaturated fatty acid (R13395, EC 3.1.1.-). Catalysed by post-GPI attachment to proteins factor 3: PGAP3.
  Polyprenol <=> ditrans,polycis-Polyprenal. Polyprenol + NAD+ <=> ditrans,polycis-Polyprenal + NADH + H+ (R13402, EC 1.1.1.441). Catalysed by polyprenol dehydrogenase [NAD(P)H]: 139751220.
  Acyl-[acyl-carrier protein] + Malonyl-[acyl-carrier protein] <=> 3-Oxoacyl-[acyl-carrier protein] + CO2 + Acyl-carrier protein (R02768, EC 2.3.1.179). Catalysed by 3-oxoacyl-[acyl-carrier-protein] synthase II: 139748163.

Other genes on the map:
  RFeSP (139745783): ubiquinol-cytochrome c reductase iron-sulfur subunit [K00411; EC 7.1.1.8]
  CYTB (10094406): ubiquinol-cytochrome c reductase cytochrome b subunit [K00412]
  Cyt-c1 (139760874): ubiquinol-cytochrome c reductase cytochrome c1 subunit [K00413]
  UQCR-C2 (139762409): ubiquinol-cytochrome c reductase core subunit 2 [K00415]
  139747099: ubiquinol-cytochrome c reductase subunit 6 [K00416]
  UQCR-Q (139750882): ubiquinol-cytochrome c reductase subunit 8 [K00418]
  Hsepi (139754406): heparosan-N-sulfate-glucuronate 5-epimerase [K01793; EC 5.1.3.17]
  ATP8 (10094408): F-type H+-transporting ATPase subunit 8 [K02125]
  ATP6 (10094399): F-type H+-transporting ATPase subunit a [K02126]
  ATPsynB (139761200): F-type H+-transporting ATPase subunit b [K02127]
  ATPsynC (139764401): F-type H+-transporting ATPase subunit c [K02128]
  ATPsynE (139755513): F-type H+-transporting ATPase subunit e [K02129]
  ATPsynF (139758686): F-type H+-transporting ATPase subunit f [K02130]
  ATPsynCF6 (139749373): F-type H+-transporting ATPase subunit 6 [K02131]
  blw (139747367): F-type H+-transporting ATPase subunit alpha [K02132]
  139752239: F-type H+-transporting ATPase subunit beta [K02133; EC 7.1.2.2]
  ATPsynbeta (139756606): F-type H+-transporting ATPase subunit beta [K02133; EC 7.1.2.2]
  ATPsyndelta (139755526): F-type H+-transporting ATPase subunit delta [K02134]
  ATPsyngamma (139765958): F-type H+-transporting ATPase subunit gamma [K02136]
  ATPsynO (139750804): F-type H+-transporting ATPase subunit O [K02137]
  139749127: F-type H+-transporting ATPase subunit d [K02138]
  139767452: F-type H+-transporting ATPase subunit g [K02140]
  VhaSFD (139760858): V-type H+-transporting ATPase subunit H [K02144]
  139760873: V-type H+-transporting ATPase subunit A [K02145; EC 7.1.2.2]
  VhaAC39-1 (139764791): V-type H+-transporting ATPase subunit d [K02146]
  Vha55 (139750884): V-type H+-transporting ATPase subunit B [K02147]
  139765937: V-type H+-transporting ATPase subunit B [K02147]
  Vha44 (139765690): V-type H+-transporting ATPase subunit C [K02148]
  139756372: V-type H+-transporting ATPase subunit D [K02149]
  Vha26 (139748185): V-type H+-transporting ATPase subunit E [K02150]
  139755168: V-type H+-transporting ATPase subunit E [K02150]
  Vha14-1 (139762362): V-type H+-transporting ATPase subunit F [K02151]
  Vha13 (139759229): V-type H+-transporting ATPase subunit G [K02152]
  139762851: V-type proton ATPase subunit e 2-like [K02153]
  139752005: V-type proton ATPase 16 kDa proteolipid subunit c-like [K02155]
  COX1 (10094410): cytochrome c oxidase subunit 1 [K02256; EC 7.1.1.9]
  Cox11 (139746432): cytochrome c oxidase assembly protein subunit 11 [K02258]
  COX3 (10094400): cytochrome c oxidase subunit 3 [K02262]
  COX5A (139764788): cytochrome c oxidase subunit 5a [K02264]
  139763644: cytochrome c oxidase subunit 5b [K02265]
  139758154: cytochrome c oxidase subunit 6a [K02266]
  COX6B (139767135): cytochrome c oxidase subunit 6b [K02267]
  COX7A (139758175): cytochrome c oxidase subunit 7a [K02270]
  sfl (139752101): heparan sulfate N-deacetylase/N-sulfotransferase NDST2 [K02577; EC 3.5.1.-, 2.8.2.8]
  139754713: MFS transporter, PAT family, solute carrier family 33 (acetyl-CoA transportor), member 1 [K03372; EC 2.3.1.-]
  139766103: V-type H+-transporting ATPase 21kDa proteolipid subunit [K03661]
  139750448: V-type H+-transporting ATPase S1 subunit [K03662]
  139764485: NADH dehydrogenase (ubiquinone) Fe-S protein 4 [K03937]
  ND-15 (139746014): NADH dehydrogenase (ubiquinone) Fe-S protein 5 [K03938]
  ND-13A (139760775): NADH dehydrogenase (ubiquinone) Fe-S protein 6 [K03939]
  ND-MWFE (139748333): NADH dehydrogenase (ubiquinone) 1 alpha subcomplex subunit 1 [K03945]
  ND-B8 (139766561): NADH dehydrogenase (ubiquinone) 1 alpha subcomplex subunit 2 [K03946]
  ND-MLRQ (139750872): NADH dehydrogenase (ubiquinone) 1 alpha subcomplex subunit 4 [K03948]
  ND-13B (139761601): NADH dehydrogenase (ubiquinone) 1 alpha subcomplex subunit 5 [K03949]
  ND-B14 (139750770): NADH dehydrogenase (ubiquinone) 1 alpha subcomplex subunit 6 [K03950]
  139765933: NADH dehydrogenase (ubiquinone) 1 alpha subcomplex subunit 7 [K03951]
  ND-19 (139762679): NADH dehydrogenase (ubiquinone) 1 alpha subcomplex subunit 8 [K03952]
  ND-39 (139756080): NADH dehydrogenase (ubiquinone) 1 alpha subcomplex subunit 9 [K03953]
  ND-42 (139761320): NADH dehydrogenase (ubiquinone) 1 alpha subcomplex subunit 10 [K03954]
  ND-ACP (139746958): NADH dehydrogenase (ubiquinone) 1 alpha/beta subcomplex 1, acyl-carrier protein [K03955]
  ND-B14.7 (139763669): NADH dehydrogenase (ubiquinone) 1 alpha subcomplex subunit 11 [K03956]
  139746353: NADH dehydrogenase (ubiquinone) 1 beta subcomplex subunit 2 [K03958]
  ND-B12 (139753882): NADH dehydrogenase (ubiquinone) 1 beta subcomplex subunit 3 [K03959]
  ND-B15 (139759049): NADH dehydrogenase (ubiquinone) 1 beta subcomplex subunit 4 [K03960]
  ND-SGDH (139758806): NADH dehydrogenase (ubiquinone) 1 beta subcomplex subunit 5 [K03961]
  ND-B17 (139760469): NADH dehydrogenase (ubiquinone) 1 beta subcomplex subunit 6 [K03962]
  ND-B18 (139763246): NADH dehydrogenase (ubiquinone) 1 beta subcomplex subunit 7 [K03963]
  ND-ASHI (139766034): NADH dehydrogenase (ubiquinone) 1 beta subcomplex subunit 8 [K03964]
  ND-B22 (139766222): NADH dehydrogenase (ubiquinone) 1 beta subcomplex subunit 9 [K03965]
  ND-PDSW (139745828): NADH dehydrogenase (ubiquinone) 1 beta subcomplex subunit 10 [K03966]
  ND-B14.5B (139745810): NADH dehydrogenase (ubiquinone) 1 subunit C2 [K03968]
  GAA1 (139749398): GPI-anchor transamidase subunit GAA1 [K05289]
  Fs (139749224): GPI-anchor transamidase subunit K [K05290]
  139750953: GPI-anchor transamidase subunit K [K05290]
  PIG-S (139749090): GPI-anchor transamidase subunit S [K05291]
  PIG-T (139749752): GPI-anchor transamidase subunit T [K05292]
  PIG-U (139760066): GPI-anchor transamidase subunit U [K05293]
  139755154: cytochrome c-like [K08738]
  139759144: carbohydrate 4-sulfotransferase 8 [K09672; EC 2.8.2.-]
  139762045: carbohydrate 4-sulfotransferase 9 [K09673; EC 2.8.2.-]
  139760867: galactosylgalactosylxylosylprotein 3-beta-glucuronosyltransferase 2 [K10157; EC 2.4.1.135]
  NP15.6 (139753188): NADH dehydrogenase (ubiquinone) 1 beta subcomplex subunit 11 [K11351]
  ND-B17.2 (139765913): NADH dehydrogenase (ubiquinone) 1 alpha subcomplex subunit 12 [K11352]
  ND-B16.6 (139751319): NADH dehydrogenase (ubiquinone) 1 alpha subcomplex subunit 13 [K11353]
  spo (139749477): cytochrome P450 family 307 subfamily A [K14939]
  139767144: 6-phosphofructo-2-kinase/fructose-2, 6-bisphosphatase 1-like isoform X1 [K19029; EC 2.7.1.105, 3.1.3.46]
  139746701: tyrosine decarboxylase [K22329; EC 4.1.1.25]

This pathway is Metabolic pathways - Panulirus ornatus (ornate spiny lobster).
KEGG pathway porn01100

Modules complete in this genome:
  Serine biosynthesis, glycerate-3P => serine (M00020)
  C10-C20 isoprenoid biosynthesis, non-plant eukaryotes (M00367)
  Methionine degradation (M00035)
  Pyrimidine degradation, uracil => beta-alanine, thymine => 3-aminoisobutanoate (M00046)
  De novo purine biosynthesis, PRPP + glutamine => IMP (M00048)
  Adenine ribonucleotide biosynthesis, IMP => ADP,ATP (M00049)
  Guanine ribonucleotide biosynthesis, IMP => GDP,GTP (M00050)
  Pyrimidine ribonucleotide biosynthesis, UMP => UDP/UTP,CDP/CTP (M00052)
  Inositol phosphate metabolism, PI=> PIP2 => Ins(1,4,5)P3 => Ins(1,3,4,5)P4 (M00130)
  Polyamine biosynthesis, arginine => ornithine => putrescine (M00134)
  Deoxyribonucleotide biosynthesis, ADP/GDP/CDP/UDP => dATP/dGTP/dCTP/dUTP (M00053)
  Methionine salvage pathway (M00034)
  Leucine degradation, leucine => acetoacetate + acetyl-CoA (M00036)
  beta-Oxidation, acyl-CoA synthesis (M00086)
  C1-unit interconversion, eukaryotes (M00141)
  N-glycan precursor biosynthesis (M00055)
  Glycosaminoglycan biosynthesis, linkage tetrasaccharide (M00057)
  Glycosaminoglycan biosynthesis, chondroitin sulfate backbone (M00058)
  Glycosaminoglycan biosynthesis, heparan sulfate backbone (M00059)
  Cysteine biosynthesis, homocysteine + serine => cysteine (M00338)
  Tryptophan metabolism, tryptophan => kynurenine => 2-aminomuconate (M00038)
  Histidine degradation, histidine => N-formiminoglutamate => glutamate (M00045)
  Succinate dehydrogenase (ubiquinone) (M00148)
  Citrate cycle, first carbon oxidation, oxaloacetate => 2-oxoglutarate (M00010)
  Citrate cycle, second carbon oxidation, 2-oxoglutarate => oxaloacetate (M00011)
  PRPP biosynthesis, ribose-5P => PRPP (M00005)
  Pentose phosphate pathway, oxidative phase, glucose-6P => ribulose-5P (M00006)
  Glutathione biosynthesis, glutamate => glutathione (M00118)
  Fatty acid elongation in endoplasmic reticulum (M00415)
  Pentose phosphate pathway, non-oxidative phase, fructose-6P => ribose-5P (M00007)
  Glucuronate pathway (uronate pathway) (M00014)
  Proline biosynthesis, glutamate => proline (M00015)
  Coenzyme A biosynthesis, pantothenate => CoA (M00120)
  Acylglycerol degradation (M00098)
  Sphingosine biosynthesis (M00099)
  Sphingosine degradation (M00100)
  Propanoyl-CoA metabolism, propanoyl-CoA => succinyl-CoA (M00741)
  Purine degradation, xanthine => urea (M00546)
  Cytochrome bc1 complex respiratory unit (M00151)
  UDP-Glc biosynthesis, Glc => UDP-Glc (M00549)
  Glycine cleavage system (M00621)
  Galactose degradation, Leloir pathway, galactose => alpha-D-glucose-1P (M00632)
  UDP-Gal biosynthesis, Gal => UDP-Gal (M00554)
  N-glycosylation by oligosaccharyltransferase (M00072)
  N-glycan precursor trimming (M00073)
  Dermatan sulfate degradation (M00076)
  Chondroitin sulfate degradation (M00077)
  V-type ATPase, eukaryotes (M00160)
  Heparan sulfate degradation (M00078)
  Keratan sulfate degradation (M00079)
  Fatty acid biosynthesis, initiation (M00082)
  Fatty acid biosynthesis, elongation (M00083)
  Pyruvate oxidation, pyruvate => acetyl-CoA (M00307)
  Fatty acid elongation in mitochondria (M00085)
  beta-Oxidation (M00087)
  Triacylglycerol biosynthesis (M00089)
  Phosphatidylethanolamine (PE) biosynthesis, ethanolamine => PE (M00092)
  Ceramide biosynthesis (M00094)
  beta-Oxidation, peroxisome, VLCFA (M00861)
  Heme biosynthesis, animals and fungi, glycine => heme (M00868)
  Tetrahydrobiopterin biosynthesis, GTP => BH4 (M00842)
  Glycogen degradation, glycogen => glucose-6P (M00855)
  Glycogen biosynthesis, glucose-1P => glycogen/starch (M00854)
  Lipoic acid biosynthesis, eukaryotes, octanoyl-ACP => dihydrolipoyl-H (M00882)
  Lipoic acid biosynthesis, animals and bacteria, octanoyl-ACP => dihydrolipoyl-H => dihydrolipoyl-E2 (M00883)
  Molybdenum cofactor biosynthesis, GTP => molybdenum cofactor (M00880)
  UDP-GlcNAc biosynthesis, eukaryotes, Fru-6P => UDP-GlcNAc (M00892)
  Pyrimidine deoxyribonucleotide biosynthesis, UDP => dTTP (M00938)
  Proline degradation, proline => glutamate (M00970)
  Proline metabolism (M00972)
  Betaine metabolism, animals, betaine => glycine (M00974)
  Adenine ribonucleotide degradation, AMP => Urate (M00958)
  GDP-L-Fuc biosynthesis, GDP-Man => GDP-L-Fuc (M01016)
  GPI-anchor remodeling (M00983)
  UDP-GlcNAc biosynthesis, GlcNAc => UDP-GlcNAc (M01003)
  GDP-Man biosynthesis, Man => GDP-Man (M01015)
  GDP-Man biosynthesis, Fru-6P => GDP-Man (M01000)
